# Metabolic pathways - Anopheles gambiae (malaria mosquito) (part 4 of 9)
KEGG pathway aga01100
Organism: Anopheles gambiae (malaria mosquito) (Eukaryotes > Animals > Insects > Diptera)
The steps and any description are KEGG's general ones. This genome's genes are matched to them by orthology.

[Polyamine biosynthesis, arginine => ornithine => putrescine (module M00134, complete in this genome)]
2) L-Ornithine <=> Putrescine. L-Ornithine <=> Putrescine + CO2 (R00670, EC 4.1.1.17). Catalysed by ornithine decarboxylase: 1280386, 1280840, 1280842, 1280843, 133393385, 4577605.

[GABA biosynthesis, eukaryotes, putrescine => GABA (module M00135, complete in this genome)]
1) Putrescine <=> N-Acetylputrescine. Reaction R01156. No gene is listed for this step.
2) N-Acetylputrescine <=> N4-Acetylaminobutanal. N-Acetylputrescine + H2O + Oxygen <=> N4-Acetylaminobutanal + Ammonia + Hydrogen peroxide (R04025, EC 1.4.3.4). Catalysed by monoamine oxidase: shps (4577573).
3) N4-Acetylaminobutanal <=> 4-Acetamidobutanoate. N4-Acetylaminobutanal + NAD+ + H2O <=> 4-Acetamidobutanoate + NADH + H+ (R05050, EC 1.2.1.3). Catalysed by aldehyde dehydrogenase (NAD+): 1274242, Aldh (1274323), 1279360; aldehyde dehydrogenase family 7 member A1: Aldh7A1 (1277397).
4) 4-Acetamidobutanoate <=> 4-Aminobutanoate. Reaction R01987. No gene is listed for this step.

[Glutathione biosynthesis, glutamate => glutathione (module M00118, complete in this genome)]
1) L-Glutamate <=> gamma-L-Glutamyl-L-cysteine. ATP + L-Glutamate + L-Cysteine <=> ADP + Orthophosphate + gamma-L-Glutamyl-L-cysteine (R00894, EC 6.3.2.2). Catalysed by glutamate---cysteine ligase catalytic subunit: Gclc (1281664); glutamate---cysteine ligase regulatory subunit: Gclm (1280630).
2) gamma-L-Glutamyl-L-cysteine <=> Glutathione. ATP + gamma-L-Glutamyl-L-cysteine + Glycine <=> ADP + Orthophosphate + Glutathione (R00497, EC 6.3.2.3). Catalysed by glutathione synthase: 1271707.

[Sphingosine degradation (module M00100, complete in this genome)]
1) Sphingosine <=> Sphingosine 1-phosphate. Sphingosine + ATP <=> Sphingosine 1-phosphate + ADP (R01926, EC 2.7.1.91). Catalysed by sphingosine kinase: 1270104.
2) Sphingosine 1-phosphate <=> Ethanolamine phosphate. Sphingosine 1-phosphate <=> Ethanolamine phosphate + Hexadecenal (R06516, EC 4.1.2.27). Catalysed by sphinganine-1-phosphate aldolase: Sply (1281450).

[Glycogen degradation, glycogen => glucose-6P (module M00855, complete in this genome)]
1) Starch <=> D-Glucose 1-phosphate. Starch + Orthophosphate <=> Amylose + D-Glucose 1-phosphate (R02111, EC 2.4.1.1). Catalysed by glycogen phosphorylase: 1278016; glycogen debranching enzyme: 1281968.
2) D-Glucose 1-phosphate <=> D-Glucose 6-phosphate (R08639, EC 5.4.2.2). Catalysed by phosphoglucomutase: Pgm1.

[GDP-L-Fuc biosynthesis, GDP-Man => GDP-L-Fuc (module M01016, complete in this genome)]
1) GDP-mannose <=> GDP-4-dehydro-6-deoxy-D-mannose. GDP-mannose <=> GDP-4-dehydro-6-deoxy-D-mannose + H2O (R00888, EC 4.2.1.47). Catalysed by GDPmannose 4,6-dehydratase: Gmd (1270281).
2) GDP-4-dehydro-6-deoxy-D-mannose <=> GDP-L-fucose. GDP-L-fucose + NADP+ <=> GDP-4-dehydro-6-deoxy-D-mannose + NADPH + H+ (R05692, EC 1.1.1.271). Catalysed by GDP-L-fucose synthase: Gmer (1277859).

[GPI-anchor biosynthesis, core oligosaccharide (module M00065, partly present)]
1) 1-Phosphatidyl-D-myo-inositol <=> (GlcNAc)1 (Ino-P)1. UDP-N-acetyl-D-glucosamine + 1-Phosphatidyl-D-myo-inositol <=> UDP + G00143 (R05916, EC 2.4.1.198). Catalysed by phosphatidylinositol N-acetylglucosaminyltransferase subunit A: PIG-A (1270657); phosphatidylinositol N-acetylglucosaminyltransferase subunit H: PIG-H (5667709); phosphatidylinositol N-acetylglucosaminyltransferase subunit C: PIG-C (1276590); phosphatidylinositol N-acetylglucosaminyltransferase subunit Q: PIG-Q (1272772); phosphatidylinositol N-acetylglucosaminyltransferase subunit P: PIG-P (133390939).
2) (GlcNAc)1 (Ino-P)1 <=> (GlcN)1 (Ino-P)1. G00143 + H2O <=> G00144 + Acetate (R05917, EC 3.5.1.89). Catalysed by N-acetylglucosaminylphosphatidylinositol deacetylase: PIG-L (1281168).
3) (GlcN)1 (Ino-P)1 <=> (GlcN)1 (Ino(acyl)-P)1. G00144 + Palmitoyl-CoA <=> G00145 + CoA (R05918, EC 2.3.-.-). Catalysed by glucosaminylphosphatidylinositol acyltransferase: 4578083.
4) (GlcN)1 (Ino(acyl)-P)1 <=> (GlcN)1 (Ino(acyl)-P)1 (Man)1. Dolichyl phosphate D-mannose + G00145 <=> Dolichyl phosphate + G00146 (R05919, EC 2.4.1.-). Catalysed by GPI mannosyltransferase 1 subunit M: PIG-M (1272612); GPI mannosyltransferase 1 subunit X: PIG-X (1279901).
5) (GlcN)1 (Ino(acyl)-P)1 (Man)1 <=> (GlcN)1 (Ino(acyl)-P)1 (Man)2. G00146 + Dolichyl phosphate D-mannose <=> G13128 + Dolichyl phosphate (R12350, EC 2.4.1.-). Catalysed by GPI mannosyltransferase 2: PIG-V (1281839).
6) (GlcN)1 (Ino(acyl)-P)1 (Man)2 <=> (GlcN)1 (Ino(acyl)-P)1 (Man)2 (EtN)1 (P)1. G13128 + Phosphatidylethanolamine <=> G00148 + 1,2-Diacyl-sn-glycerol (R12351, EC 2.7.-.-). Catalysed by GPI ethanolamine phosphate transferase 1: PIG-N (1273897).
7) (GlcN)1 (Ino(acyl)-P)1 (Man)2 (EtN)1 (P)1 <=> (GlcN)1 (Ino(acyl)-P)1 (Man)3 (EtN)1 (P)1. Dolichyl phosphate D-mannose + G00148 <=> Dolichyl phosphate + G00149 (R05922, EC 2.4.1.-). Catalysed by GPI mannosyltransferase 3: PIG-B (1271531).
8) (GlcN)1 (Ino(acyl)-P)1 (Man)3 (EtN)1 (P)1 <=> (GlcN)1 (Ino(acyl)-P)1 (Man)3 (EtN)2 (P)2. Phosphatidylethanolamine + G00149 <=> 1,2-Diacyl-sn-glycerol + G13044 (R08107, EC 2.7.-.-). Catalysed by GPI ethanolamine phosphate transferase 2/3 subunit F: PIG-F (1278411); GPI ethanolamine phosphate transferase 3 subunit O: PIG-O (1276923).
9) (GlcN)1 (Ino(acyl)-P)1 (Man)3 (EtN)2 (P)2 <=> (GlcN)1 (Ino(acyl)-P)1 (Man)3 (EtN)3 (P)3. Phosphatidylethanolamine + G13044 <=> 1,2-Diacyl-sn-glycerol + G13152 (R12702, EC 2.7.-.-). Catalysed by GPI ethanolamine phosphate transferase 2/3 subunit F: PIG-F; ethanolamine phosphate transferase 2 subunit G: PIG-G (1275770).

[Photorespiration (module M00532, partly present)]
1) D-Ribulose 1,5-bisphosphate <=> 2-Phosphoglycolate + 3-Phospho-D-glycerate. Reaction R03140. No gene is listed for this step.
2) 2-Phosphoglycolate <=> Glycolate. 2-Phosphoglycolate + H2O <=> Glycolate + Orthophosphate (R01334, EC 3.1.3.18). Catalysed by phosphoglycolate phosphatase: 1270590.
3) Glycolate + Oxygen <=> Glyoxylate + Hydrogen peroxide (R00475, EC 1.1.3.15). Catalysed by (S)-2-hydroxy-acid oxidase: Hao (1271064).
4) Hydrogen peroxide => Oxygen. 2 Hydrogen peroxide <=> Oxygen + 2 H2O (R00009, EC 1.11.1.6). Catalysed by catalase: 1275711.
5) From the product of step 3: Glyoxylate + L-Glutamate <=> 2-Oxoglutarate + Glycine. Glycine + 2-Oxoglutarate <=> Glyoxylate + L-Glutamate (R00372, EC 2.6.1.44). Catalysed by alanine-glyoxylate transaminase / (R)-3-amino-2-methylpropionate-pyruvate transaminase: 1280310; alanine-glyoxylate transaminase / serine-glyoxylate transaminase / serine-pyruvate transaminase: Agxt (1270941), 1272658.
Alternative to step 5: Glyoxylate <=> Glycine. L-Alanine + Glyoxylate <=> Pyruvate + Glycine (R00369, EC 2.6.1.44). Catalysed by alanine-glyoxylate transaminase / (R)-3-amino-2-methylpropionate-pyruvate transaminase: 1280310; alanine-glyoxylate transaminase / serine-glyoxylate transaminase / serine-pyruvate transaminase: Agxt, 1272658.
6) Glycine <=> L-Serine. Reaction R00945 (Shmt), as in step 1 of module M00141.
7) L-Serine + Glyoxylate <=> Hydroxypyruvate + Glycine (R00588, EC 2.6.1.45). Catalysed by alanine-glyoxylate transaminase / serine-glyoxylate transaminase / serine-pyruvate transaminase: Agxt, 1272658.
8) Hydroxypyruvate <=> D-Glycerate. D-Glycerate + NAD+ <=> Hydroxypyruvate + NADH + H+ (R01388, EC 1.1.1.81). Catalysed by glyoxylate/hydroxypyruvate reductase: 11175719, 1278984, 1278985, 1278986. Alternatively: D-Glycerate + NADP+ <=> Hydroxypyruvate + NADPH + H+ (R01392, EC 1.1.1.79, 1.1.1.81). Catalysed by glyoxylate/hydroxypyruvate reductase: 11175719, 1278984, 1278985, 1278986.
9) D-Glycerate <=> 3-Phospho-D-glycerate. Reaction R01514. No gene is listed for this step.
10) From the product of step 7: Glycine <=> Ammonia. Reaction R01221 (1279751, 1281003, 1282039, ppl), as in step 4 of module M00621.

[Tetrahydrofolate biosynthesis, GTP => THF (module M00126, partly present)]
1) GTP <=> Formamidopyrimidine nucleoside triphosphate. Reaction R00428 (Pu), as in step 1 of module M00842.
2) Formamidopyrimidine nucleoside triphosphate <=> 2,5-Diaminopyrimidine nucleoside triphosphate. Reaction R05046 (Pu), as in step 2 of module M00842.
3) 2,5-Diaminopyrimidine nucleoside triphosphate <=> 2,5-Diamino-6-(5'-triphosphoryl-3',4'-trihydroxy-2'-oxopentyl)-amino-4-oxopyrimidine. Reaction R05048 (Pu), as in step 3 of module M00842.
4) 2,5-Diamino-6-(5'-triphosphoryl-3',4'-trihydroxy-2'-oxopentyl)-amino-4-oxopyrimidine <=> 7,8-Dihydroneopterin 3'-triphosphate. Reaction R04639 (Pu), as in step 4 of module M00842.
5) 7,8-Dihydroneopterin 3'-triphosphate <=> Dihydroneopterin phosphate. Reaction R04638. No gene is listed for this step.
6) Dihydroneopterin phosphate <=> 7,8-Dihydroneopterin. Reaction R04621. No gene is listed for this step.
Alternative to steps 5-6: 7,8-Dihydroneopterin 3'-triphosphate <=> 7,8-Dihydroneopterin. 7,8-Dihydroneopterin 3'-triphosphate + 3 H2O <=> 7,8-Dihydroneopterin + 3 Orthophosphate (R04620, EC 3.1.3.1). Catalysed by alkaline phosphatase: 1268988, 1269868, 1270630, Alp4 (1275323), 1277011, 1281493, 133393075, 3291269, 5667803, 5667804.
7) 7,8-Dihydroneopterin <=> 6-(Hydroxymethyl)-7,8-dihydropterin. Reaction R03504. No gene is listed for this step.
8) 6-(Hydroxymethyl)-7,8-dihydropterin <=> 6-Hydroxymethyl-7,8-dihydropterin diphosphate. Reaction R03503. No gene is listed for this step.
9) From the product of step 7: 6-(Hydroxymethyl)-7,8-dihydropterin <=> Dihydropteroate. Reaction R03066. No gene is listed for this step.
10) From the product of step 8: 6-Hydroxymethyl-7,8-dihydropterin diphosphate <=> Dihydropteroate. Reaction R03067. No gene is listed for this step.
11) Dihydropteroate <=> Dihydrofolate. ATP + Dihydropteroate + L-Glutamate <=> ADP + Orthophosphate + Dihydrofolate (R02237, EC 6.3.2.17). Catalysed by folylpolyglutamate synthase: Fpgs1 (1275381).
12) Dihydrofolate <=> Tetrahydrofolate. Tetrahydrofolate + NAD+ <=> Dihydrofolate + NADH + H+ (R00936, EC 1.5.1.3). Catalysed by dihydrofolate reductase: Dhfr (1279701). Alternatively: Tetrahydrofolate + NADP+ <=> Dihydrofolate + NADPH + H+ (R00939, EC 1.5.1.3). Catalysed by dihydrofolate reductase: Dhfr.

[Lysine degradation, lysine => saccharopine => acetoacetyl-CoA (module M00032, partly present)]
1) L-Lysine <=> N6-(L-1,3-Dicarboxypropyl)-L-lysine. N6-(L-1,3-Dicarboxypropyl)-L-lysine + NADP+ + H2O <=> L-Lysine + 2-Oxoglutarate + NADPH + H+ (R00716, EC 1.5.1.8). Catalysed by alpha-aminoadipic semialdehyde synthase: LKRSDH (1275481).
2) N6-(L-1,3-Dicarboxypropyl)-L-lysine <=> L-2-Aminoadipate 6-semialdehyde. N6-(L-1,3-Dicarboxypropyl)-L-lysine + NAD+ + H2O <=> L-Glutamate + L-2-Aminoadipate 6-semialdehyde + NADH + H+ (R02313, EC 1.5.1.9). Catalysed by alpha-aminoadipic semialdehyde synthase: LKRSDH.
3) L-2-Aminoadipate 6-semialdehyde <=> L-2-Aminoadipate. L-2-Aminoadipate 6-semialdehyde + NAD+ + H2O <=> L-2-Aminoadipate + NADH + H+ (R03102, EC 1.2.1.31). Catalysed by aldehyde dehydrogenase family 7 member A1: Aldh7A1. Alternatively: L-2-Aminoadipate 6-semialdehyde + NADP+ + H2O <=> L-2-Aminoadipate + NADPH + H+ (R03103, EC 1.2.1.31). Catalysed by aldehyde dehydrogenase family 7 member A1: Aldh7A1.
4) L-2-Aminoadipate <=> 2-Oxoadipate. Reaction R01939. No gene is listed for this step.
5) 2-Oxoadipate + Enzyme N6-(lipoyl)lysine => [Dihydrolipoyllysine-residue succinyltransferase] S-glutaryldihydrolipoyllysine. 2-Oxoadipate + Enzyme N6-(lipoyl)lysine <=> [Dihydrolipoyllysine-residue succinyltransferase] S-glutaryldihydrolipoyllysine + CO2 (R01940, EC 1.2.4.-). Catalysed by 2-oxoadipate dehydrogenase E1 component: 1271673. Alternatively: 2-Oxoadipate + Thiamin diphosphate <=> 4-Carboxy-1-hydroxybutyryl-ThPP + CO2 (R13166, EC 1.2.4.-). Catalysed by 2-oxoadipate dehydrogenase E1 component: 1271673. Then: 4-Carboxy-1-hydroxybutyryl-ThPP + Enzyme N6-(lipoyl)lysine <=> [Dihydrolipoyllysine-residue succinyltransferase] S-glutaryldihydrolipoyllysine + Thiamin diphosphate (R13167, EC 1.2.4.-). Catalysed by 2-oxoadipate dehydrogenase E1 component: 1271673.
6) [Dihydrolipoyllysine-residue succinyltransferase] S-glutaryldihydrolipoyllysine => Glutaryl-CoA. Glutaryl-CoA + Enzyme N6-(dihydrolipoyl)lysine <=> CoA + [Dihydrolipoyllysine-residue succinyltransferase] S-glutaryldihydrolipoyllysine (R02571, EC 2.3.1.61). Catalysed by 2-oxoglutarate dehydrogenase E2 component (dihydrolipoamide succinyltransferase): 1270895.
Alternative to steps 5-6: 2-Oxoadipate <=> Glutaryl-CoA. 2-Oxoadipate + CoA + NAD+ <=> Glutaryl-CoA + CO2 + NADH + H+ (R01933, EC 1.2.1.-). Catalysed by dihydrolipoyl dehydrogenase: 1281003; 2-oxoglutarate dehydrogenase E2 component (dihydrolipoamide succinyltransferase): 1270895; 2-oxoadipate dehydrogenase E1 component: 1271673.
7) New starting compound: Enzyme N6-(dihydrolipoyl)lysine <=> Enzyme N6-(lipoyl)lysine. Reaction R07618 (1281003), as in step 6 of module M00009.
8) From the product of step 6: Glutaryl-CoA <=> Crotonoyl-CoA. Glutaryl-CoA + Electron-transferring flavoprotein <=> Crotonoyl-CoA + Reduced electron-transferring flavoprotein + CO2 (R02488, EC 1.3.8.6). Catalysed by glutaryl-CoA dehydrogenase: 1277470.
9) Crotonoyl-CoA <=> (S)-3-Hydroxybutanoyl-CoA. Reaction R03026 (Echs1, Mtpalpha), as in step 26 of module M00087.
10) (S)-3-Hydroxybutanoyl-CoA <=> Acetoacetyl-CoA. Reaction R01975. No gene is listed for this step.

[Heparan sulfate degradation (module M00078, partly present)]
1) Heparan sulfate <=> (GlcA)2 (GlcN)1 (GlcNAc)1 (LIdoA)1 (S)4. Reaction R07811. No gene is listed for this step.
2) (GlcA)2 (GlcN)1 (GlcNAc)1 (LIdoA)1 (S)4 <=> (GlcA)2 (GlcN)1 (GlcNAc)1 (LIdoA)1 (S)3. G13034 + H2O <=> G13035 + Sulfate (R07812, EC 3.1.6.13). Catalysed by iduronate 2-sulfatase: Ids.
3) (GlcA)2 (GlcN)1 (GlcNAc)1 (LIdoA)1 (S)3 <=> (GlcA)2 (GlcN)1 (GlcNAc)1 (S)3. G13035 + H2O <=> G13036 + L-Iduronic acid (R07813, EC 3.2.1.76). Catalysed by L-iduronidase: 1275283.
4) (GlcA)2 (GlcN)1 (GlcNAc)1 (S)3 <=> (GlcA)2 (GlcN)1 (GlcNAc)1 (S)2. G13036 + H2O <=> G13037 + Sulfate (R07814, EC 3.10.1.1). Catalysed by N-sulfoglucosamine sulfohydrolase: Sgsh (1274042).
5) (GlcA)2 (GlcN)1 (GlcNAc)1 (S)2 <=> (GlcA)2 (GlcNAc)2 (S)2. Acetyl-CoA + G13037 <=> CoA + G13038 (R07815, EC 2.3.1.78). Catalysed by heparan-alpha-glucosaminide N-acetyltransferase: Hgsnat (1276430).
6) (GlcA)2 (GlcNAc)2 (S)2 <=> (GlcA)2 (GlcNAc)1 (S)2. G13038 + H2O <=> G13039 + N-Acetyl-D-glucosamine (R07816, EC 3.2.1.50). Catalysed by alpha-N-acetylglucosaminidase: Naglu (1280890).
7) (GlcA)2 (GlcNAc)1 (S)2 <=> (GlcA)2 (GlcNAc)1 (S)1. Reaction R07817. No gene is listed for this step.
8) (GlcA)2 (GlcNAc)1 (S)1 <=> (GlcA)1 (GlcNAc)1 (S)1. G13040 + H2O <=> G09660 + D-Glucuronate (R07818, EC 3.2.1.31). Catalysed by beta-glucuronidase: 1280794.
9) (GlcA)1 (GlcNAc)1 (S)1 <=> (GlcA)1 (GlcNAc)1. G09660 + H2O <=> G02632 + Sulfate (R07819, EC 3.1.6.14). Catalysed by N-acetylglucosamine-6-sulfatase: 1278507.

[De novo pyrimidine biosynthesis, glutamine (+ PRPP) => UMP (module M00051, partly present)]
1) L-Glutamine <=> Carbamoyl phosphate. 2 ATP + L-Glutamine + HCO3- + H2O <=> 2 ADP + Orthophosphate + L-Glutamate + Carbamoyl phosphate (R00575, EC 6.3.5.5). Catalysed by carbamoyl-phosphate synthase / aspartate carbamoyltransferase / dihydroorotase: rudimentary (1271961).
2) Carbamoyl phosphate <=> N-Carbamoyl-L-aspartate. Carbamoyl phosphate + L-Aspartate <=> Orthophosphate + N-Carbamoyl-L-aspartate (R01397, EC 2.1.3.2). Catalysed by carbamoyl-phosphate synthase / aspartate carbamoyltransferase / dihydroorotase: rudimentary.
3) N-Carbamoyl-L-aspartate <=> (S)-Dihydroorotate. (S)-Dihydroorotate + H2O <=> N-Carbamoyl-L-aspartate (R01993, EC 3.5.2.3). Catalysed by carbamoyl-phosphate synthase / aspartate carbamoyltransferase / dihydroorotase: rudimentary.
4) (S)-Dihydroorotate <=> Orotate. (S)-Dihydroorotate + Quinone <=> Orotate + Hydroquinone (R01868, EC 1.3.5.2). Catalysed by dihydroorotate dehydrogenase: Dhod (1281078).
5) Orotate + 5-Phospho-alpha-D-ribose 1-diphosphate <=> Orotidine 5'-phosphate. Orotidine 5'-phosphate + Diphosphate <=> Orotate + 5-Phospho-alpha-D-ribose 1-diphosphate (R01870, EC 2.4.2.10). Catalysed by uridine monophosphate synthetase: r-l (1273997).
6) Orotidine 5'-phosphate <=> UMP. Orotidine 5'-phosphate <=> UMP + CO2 (R00965, EC 4.1.1.23). Catalysed by uridine monophosphate synthetase: r-l.

[beta-Oxidation, peroxisome, tri/dihydroxycholestanoyl-CoA => choloyl/chenodeoxycholoyl-CoA (module M00862, partly present)]
1) (25S)-3alpha,7alpha,12alpha-Trihydroxy-5beta-cholestan-26-oyl-CoA <=> (24E)-3alpha,7alpha,12alpha-Trihydroxy-5beta-cholest-24-enoyl-CoA. Reaction R08735. No gene is listed for this step.
2) (24E)-3alpha,7alpha,12alpha-Trihydroxy-5beta-cholest-24-enoyl-CoA <=> (24R,25R)-3alpha,7alpha,12alpha,24-Tetrahydroxy-5beta-cholestanoyl-CoA. (24R,25R)-3alpha,7alpha,12alpha,24-Tetrahydroxy-5beta-cholestanoyl-CoA <=> (24E)-3alpha,7alpha,12alpha-Trihydroxy-5beta-cholest-24-enoyl-CoA + H2O (R04813, EC 4.2.1.107). Catalysed by (3R)-3-hydroxyacyl-CoA dehydrogenase / 3a,7a,12a-trihydroxy-5b-cholest-24-enoyl-CoA hydratase / enoyl-CoA hydratase 2: 1275515.
3) (24R,25R)-3alpha,7alpha,12alpha,24-Tetrahydroxy-5beta-cholestanoyl-CoA <=> 3alpha,7alpha,12alpha-Trihydroxy-5beta-24-oxocholestanoyl-CoA. (24R,25R)-3alpha,7alpha,12alpha,24-Tetrahydroxy-5beta-cholestanoyl-CoA + NAD+ <=> 3alpha,7alpha,12alpha-Trihydroxy-5beta-24-oxocholestanoyl-CoA + NADH + H+ (R04812, EC 1.1.1.-). Catalysed by (3R)-3-hydroxyacyl-CoA dehydrogenase / 3a,7a,12a-trihydroxy-5b-cholest-24-enoyl-CoA hydratase / enoyl-CoA hydratase 2: 1275515.
4) 3alpha,7alpha,12alpha-Trihydroxy-5beta-24-oxocholestanoyl-CoA <=> Choloyl-CoA. Propanoyl-CoA + Choloyl-CoA <=> CoA + 3alpha,7alpha,12alpha-Trihydroxy-5beta-24-oxocholestanoyl-CoA (R03719, EC 2.3.1.176). Catalysed by sterol carrier protein 2: 1278036.
5) New starting compound: (25S)-3alpha,7alpha-Dihydroxy-5beta-cholestanoyl-CoA <=> (24E)-3alpha,7alpha-Dihydroxy-5beta-cholest-24-enoyl-CoA. Reaction R08740. No gene is listed for this step.
6) (24E)-3alpha,7alpha-Dihydroxy-5beta-cholest-24-enoyl-CoA <=> (24R,25R)-3alpha,7alpha,24-Trihydroxy-5beta-cholestanoyl-CoA. (24E)-3alpha,7alpha-Dihydroxy-5beta-cholest-24-enoyl-CoA + H2O <=> (24R,25R)-3alpha,7alpha,24-Trihydroxy-5beta-cholestanoyl-CoA (R04809, EC 4.2.1.107). Catalysed by (3R)-3-hydroxyacyl-CoA dehydrogenase / 3a,7a,12a-trihydroxy-5b-cholest-24-enoyl-CoA hydratase / enoyl-CoA hydratase 2: 1275515.
7) (24R,25R)-3alpha,7alpha,24-Trihydroxy-5beta-cholestanoyl-CoA <=> 3alpha,7alpha-Dihydroxy-5beta-24-oxocholestanoyl-CoA. (24R,25R)-3alpha,7alpha,24-Trihydroxy-5beta-cholestanoyl-CoA + NAD+ <=> 3alpha,7alpha-Dihydroxy-5beta-24-oxocholestanoyl-CoA + NADH + H+ (R04810, EC 1.1.1.-). Catalysed by (3R)-3-hydroxyacyl-CoA dehydrogenase / 3a,7a,12a-trihydroxy-5b-cholest-24-enoyl-CoA hydratase / enoyl-CoA hydratase 2: 1275515.
8) 3alpha,7alpha-Dihydroxy-5beta-24-oxocholestanoyl-CoA <=> Chenodeoxycholoyl-CoA. Propanoyl-CoA + Chenodeoxycholoyl-CoA <=> CoA + 3alpha,7alpha-Dihydroxy-5beta-24-oxocholestanoyl-CoA (R04811, EC 2.3.1.176). Catalysed by sterol carrier protein 2: 1278036.

[Heme biosynthesis, bacteria, glutamyl-tRNA => coproporphyrin III => heme (module M00926, partly present)]
1) L-Glutamyl-tRNA(Glu) <=> (S)-4-Amino-5-oxopentanoate. Reaction R04109. No gene is listed for this step.
2) (S)-4-Amino-5-oxopentanoate <=> 5-Aminolevulinate. Reaction R02272. No gene is listed for this step.
3) 5-Aminolevulinate <=> Porphobilinogen. Reaction R00036 (1271017), as in step 2 of module M00868.
4) Porphobilinogen <=> Hydroxymethylbilane. Reaction R00084 (l(3)02640), as in step 3 of module M00868.
5) Hydroxymethylbilane <=> Uroporphyrinogen III. Reaction R03165 (1277887), as in step 4 of module M00868.
6) Uroporphyrinogen III <=> Coproporphyrinogen III. Reaction R03197 (Urod), as in step 5 of module M00868.
7) Coproporphyrinogen III <=> Coproporphyrin III. Coproporphyrinogen III + 3 Oxygen <=> Coproporphyrin III + 3 Hydrogen peroxide (R04178, EC 1.3.3.15). Catalysed by protoporphyrinogen/coproporphyrinogen III oxidase: Ppox.
8) Coproporphyrin III <=> Fe-coproporphyrin III. Fe-coproporphyrin III + 2 H+ <=> Coproporphyrin III + Fe2+ (R11329, EC 4.99.1.9). Catalysed by protoporphyrin/coproporphyrin ferrochelatase: FeCH.
9) Fe-coproporphyrin III <=> Heme. Reaction R11522. No gene is listed for this step.

[N-glycan biosynthesis, complex type (module M00075, partly present)]
1) (GlcNAc)3 (Man)5 (Asn)1 <=> (GlcNAc)3 (Man)3 (Asn)1. G00013 + 2 H2O <=> G00014 + 2 alpha-D-Mannose (R05984, EC 3.2.1.114). Catalysed by alpha-mannosidase II: alpha-Man-IIa (1278838).
2) (GlcNAc)3 (Man)3 (Asn)1 <=> (GlcNAc)4 (Man)3 (Asn)1. UDP-N-acetyl-D-glucosamine + G00014 <=> UDP + G00015 (R05985, EC 2.4.1.143). Catalysed by alpha-1,6-mannosyl-glycoprotein beta-1,2-N-acetylglucosaminyltransferase: Mgat2 (1274542).
3) (GlcNAc)4 (Man)3 (Asn)1 <=> (GlcNAc)5 (Man)3 (Asn)1. UDP-N-acetyl-D-glucosamine + G00015 <=> UDP + G00019 (R05986, EC 2.4.1.144). Catalysed by beta-1,4-mannosyl-glycoprotein beta-1,4-N-acetylglucosaminyltransferase: 4578232.
4) From the product of step 2: (GlcNAc)4 (Man)3 (Asn)1 <=> (GlcNAc)5 (Man)3 (Asn)1. UDP-N-acetyl-D-glucosamine + G00015 <=> UDP + G00020 (R05987, EC 2.4.1.145). Catalysed by alpha-1,3-mannosylglycoprotein beta-1,4-N-acetylglucosaminyltransferase A/B: Mgat4a (1274144).
5) (GlcNAc)5 (Man)3 (Asn)1 <=> (GlcNAc)6 (Man)3 (Asn)1. Reaction R05991. No gene is listed for this step.
6) (GlcNAc)6 (Man)3 (Asn)1 <=> (GlcNAc)7 (Man)3 (Asn)1. Reaction R05992. No gene is listed for this step.
7) From the product of step 2: (GlcNAc)4 (Man)3 (Asn)1 <=> Core fucose. GDP-L-fucose + G00015 <=> GDP + Core fucose (R05988, EC 2.4.1.68). Catalysed by glycoprotein 6-alpha-L-fucosyltransferase: FucT6 (1281234).
8) Core fucose <=> (Gal)2 (GlcNAc)4 (LFuc)1 (Man)3 (Asn)1. Reaction R05989. No gene is listed for this step.
9) (Gal)2 (GlcNAc)4 (LFuc)1 (Man)3 (Asn)1 <=> DS 3. Reaction R05990. No gene is listed for this step.

[NAD biosynthesis, tryptophan => quinolinate => NAD (module M00912, partly present)]
1) L-Tryptophan <=> L-Formylkynurenine. L-Tryptophan + Oxygen <=> L-Formylkynurenine (R00678, EC 1.13.11.11). Catalysed by tryptophan 2,3-dioxygenase: vermilion (1273245).
2) L-Formylkynurenine <=> L-Kynurenine. L-Formylkynurenine + H2O <=> Formate + L-Kynurenine (R01959, EC 3.5.1.9). Catalysed by arylformamidase: 1269234.
3) L-Kynurenine <=> 3-Hydroxy-L-kynurenine. L-Kynurenine + Oxygen + NADPH + H+ <=> 3-Hydroxy-L-kynurenine + NADP+ + H2O (R01960, EC 1.14.13.9). Catalysed by kynurenine 3-monooxygenase: cn (1276617).
4) 3-Hydroxy-L-kynurenine <=> 3-Hydroxyanthranilate. Reaction R02668. No gene is listed for this step.
5) 3-Hydroxyanthranilate <=> 2-Amino-3-carboxymuconate semialdehyde. Reaction R02665. No gene is listed for this step.
6) 2-Amino-3-carboxymuconate semialdehyde <=> Quinolinate. Quinolinate + H2O <=> 2-Amino-3-carboxymuconate semialdehyde (R04293). Non-enzymatic.
7) Quinolinate <=> Nicotinate D-ribonucleotide. Reaction R03348. No gene is listed for this step.
8) Nicotinate D-ribonucleotide <=> Deamino-NAD+. ATP + Nicotinate D-ribonucleotide <=> Diphosphate + Deamino-NAD+ (R03005, EC 2.7.7.1, 2.7.7.18). Catalysed by nicotinamide mononucleotide adenylyltransferase: Nmnat (1271366).
9) Deamino-NAD+ <=> NAD+. ATP + Deamino-NAD+ + L-Glutamine + H2O <=> AMP + Diphosphate + NAD+ + L-Glutamate (R00257, EC 6.3.5.1). Catalysed by NAD+ synthase (glutamine-hydrolysing): Nadsyn (1272156).

[Juvenile hormone biosynthesis, insects, farnesyl-PP => juvenile hormone III (module M01047, partly present)]
1) trans,trans-Farnesyl diphosphate <=> (2E,6E)-Farnesol. trans,trans-Farnesyl diphosphate + 2 H2O <=> (2E,6E)-Farnesol + 2 Orthophosphate (R08144, EC 3.1.3.-). Catalysed by farnesyl diphosphate phosphatase: 1272177, 1276646, 1279406, 1279429.
2) (2E,6E)-Farnesol <=> 2-trans,6-trans-Farnesal. (2E,6E)-Farnesol + NADP+ <=> 2-trans,6-trans-Farnesal + NADPH + H+ (R03264, EC 1.1.1.216). Catalysed by NADP+-dependent farnesol dehydrogenase: 1276182, 1276185, 1276330, 3289985, 4397777.
3) 2-trans,6-trans-Farnesal <=> Farnesoic acid. 2-trans,6-trans-Farnesal + NAD+ + H2O <=> Farnesoic acid + NADH + H+ (R08146, EC 1.2.1.3). Catalysed by aldehyde dehydrogenase (NAD+): 1274242, Aldh, 1279360.
4) Farnesoic acid <=> Methyl farnesoate. Farnesoic acid + S-Adenosyl-L-methionine <=> Methyl farnesoate + S-Adenosyl-L-homocysteine (R08147, EC 2.1.1.325). Catalysed by juvenile hormone-III synthase: jhamt (1274971).
5) Methyl farnesoate <=> Juvenile hormone III. Reaction R08148. No gene is listed for this step.
6) From the product of step 3: Farnesoic acid <=> Juvenile hormone III acid. Reaction R10925. No gene is listed for this step.
7) Juvenile hormone III acid <=> Juvenile hormone III. Juvenile hormone III acid + S-Adenosyl-L-methionine <=> Juvenile hormone III + S-Adenosyl-L-homocysteine (R08151, EC 2.1.1.325). Catalysed by juvenile hormone-III synthase: jhamt.

[Catecholamine biosynthesis, tyrosine => dopamine => noradrenaline => adrenaline (module M00042, partly present)]
1) L-Tyrosine <=> 3,4-Dihydroxy-L-phenylalanine. L-Tyrosine + Oxygen <=> 3,4-Dihydroxy-L-phenylalanine + H2O (R00731, EC 1.14.18.1). Catalysed by tyrosinase: 1269042, 1275792, 1275799, 1276915. Alternatively: Tetrahydrobiopterin + L-Tyrosine + Oxygen <=> 3,4-Dihydroxy-L-phenylalanine + Dihydrobiopterin + H2O (R01815, EC 1.14.16.2). Catalysed by tyrosine 3-monooxygenase: ple (1276690).
2) 3,4-Dihydroxy-L-phenylalanine <=> Dopamine. 3,4-Dihydroxy-L-phenylalanine <=> Dopamine + CO2 (R02080, EC 4.1.1.28). Catalysed by aromatic-L-amino-acid/L-tryptophan decarboxylase: 1280045.
3) Dopamine <=> L-Noradrenaline. Dopamine + 2 Ascorbate + Oxygen <=> L-Noradrenaline + 2 Monodehydroascorbate + H2O (R02535, EC 1.14.17.1). Catalysed by dopamine beta-monooxygenase: Tbh (1269192).
4) L-Noradrenaline <=> L-Adrenaline. Reaction R02533. No gene is listed for this step.

[N-glycan precursor trimming (module M00073, partly present)]
1) (Glc)3 (GlcNAc)2 (Man)9 (Asn)1 <=> (Glc)2 (GlcNAc)2 (Man)9 (Asn)1. Reaction R05979. No gene is listed for this step.
2) (Glc)2 (GlcNAc)2 (Man)9 (Asn)1 <=> (Glc)1 (GlcNAc)2 (Man)9 (Asn)1. H2O + G00171 <=> D-Glucose + G00010 (R05980, EC 3.2.1.207). Catalysed by mannosyl-oligosaccharide alpha-1,3-glucosidase: GCS2alpha (1277375).
3) (Glc)1 (GlcNAc)2 (Man)9 (Asn)1 <=> (GlcNAc)2 (Man)9 (Asn)1. H2O + G00010 <=> D-Glucose + G00011 (R05981, EC 3.2.1.207). Catalysed by mannosyl-oligosaccharide alpha-1,3-glucosidase: GCS2alpha.
4) (GlcNAc)2 (Man)9 (Asn)1 <=> (GlcNAc)2 (Man)8 (Asn)1. H2O + G00011 <=> D-Mannose + G10694 (R06722, EC 3.2.1.209). Catalysed by endoplasmic reticulum Man9GlcNAc2 1,2-alpha-mannosidase: alpha-Man-Ib (1269471).
5) (GlcNAc)2 (Man)8 (Asn)1 <=> (GlcNAc)2 (Man)5 (Asn)1. G10694 + 3 H2O <=> G00012 + 3 D-Mannose (R12479, EC 3.2.1.113). Catalysed by mannosyl-oligosaccharide alpha-1,2-mannosidase: alpha-Man-Ia (1271667).

[Keratan sulfate degradation (module M00079, partly present)]
1) Keratan sulfate <=> (Gal)2 (GlcNAc)2 (S)3. Reaction R07805. No gene is listed for this step.
2) (Gal)2 (GlcNAc)2 (S)3 <=> (Gal)2 (GlcNAc)2 (S)2. Reaction R07806. No gene is listed for this step.
3) (Gal)2 (GlcNAc)2 (S)2 <=> (Gal)1 (GlcNAc)2 (S)2. G01977 + H2O <=> G13073 + D-Galactose (R07807, EC 3.2.1.23). Catalysed by beta-galactosidase: 4576940.
4) (Gal)1 (GlcNAc)2 (S)2 <=> (Gal)1 (GlcNAc)2 (S)1. G13073 + H2O <=> G13074 + Sulfate (R07808, EC 3.1.6.14). Catalysed by N-acetylglucosamine-6-sulfatase: 1278507.
5) (Gal)1 (GlcNAc)2 (S)1 <=> (Gal)1 (GlcNAc)1 (S)1. G13074 + H2O <=> G01391 + N-Acetyl-D-glucosamine (R07809, EC 3.2.1.52). Catalysed by hexosaminidase: Hexo2 (1268907), Hexo1 (1276083), 1279486.
Alternative to steps 4-5: (Gal)1 (GlcNAc)2 (S)2 <=> (Gal)1 (GlcNAc)1 (S)1. G13073 + H2O <=> G01391 + N-Acetyl-D-glucosamine 6-sulfate (R07810, EC 3.2.1.52). Catalysed by hexosaminidase: Hexo2, Hexo1, 1279486.

[Lipoic acid biosynthesis, plants and bacteria, octanoyl-ACP => dihydrolipoyl-E2/H (module M00881, partly present)]
1) Octanoyl-[acp] <=> [Lipoyl-carrier protein E2]-N6-octanoyl-L-lysine. Octanoyl-[acp] + Lipoyl-carrier protein E2 <=> [Lipoyl-carrier protein E2]-N6-octanoyl-L-lysine + Acyl-carrier protein (R12427, EC 2.3.1.181). Catalysed by lipoyltransferase 1: Lipt1.
2) [Lipoyl-carrier protein E2]-N6-octanoyl-L-lysine <=> Enzyme N6-(dihydrolipoyl)lysine. [Lipoyl-carrier protein E2]-N6-octanoyl-L-lysine + [Fe-S] cluster scaffold protein carrying a [4Fe-4S]2+ cluster + 2 S-Adenosyl-L-methionine + 2 Reduced [2Fe-2S] ferredoxin + 8 H+ <=> Enzyme N6-(dihydrolipoyl)lysine + [Fe-S] cluster scaffold protein + 2 Hydrogen sulfide + 4 Fe2+ + 2 L-Methionine + 2 5'-Deoxyadenosine + 2 Oxidized [2Fe-2S] ferredoxin (R12423, EC 2.8.1.8). Catalysed by lipoyl synthase: Las.
3) From the substrate of step 1: Octanoyl-[acp] <=> [Glycine cleavage system H]-N6-octanoyl-L-lysine. Reaction R12428 (Lipt2), as in step 1 of module M00883.
4) [Glycine cleavage system H]-N6-octanoyl-L-lysine <=> Dihydrolipoylprotein. Reaction R12424 (Las), as in step 2 of module M00883.

[Ornithine-ammonia cycle (module M00978, partly present)]
1) Ammonia <=> L-Glutamine. ATP + L-Glutamate + Ammonia <=> ADP + Orthophosphate + L-Glutamine (R00253, EC 6.3.1.2). Catalysed by glutamine synthetase: Gs2 (1273608), 1279950.
2) L-Glutamine <=> Carbamoyl phosphate. Reaction R00575 (rudimentary), as in step 1 of module M00051.
3) Carbamoyl phosphate <=> L-Citrulline. Reaction R01398. No gene is listed for this step.
4) L-Citrulline <=> N-(L-Arginino)succinate. ATP + L-Citrulline + L-Aspartate <=> AMP + Diphosphate + N-(L-Arginino)succinate (R01954, EC 6.3.4.5). Catalysed by argininosuccinate synthase: Ass (1272938).
5) N-(L-Arginino)succinate <=> L-Arginine. N-(L-Arginino)succinate <=> Fumarate + L-Arginine (R01086, EC 4.3.2.1). Catalysed by argininosuccinate lyase: Argl (1277818).
6) L-Arginine <=> CO2 + Ammonia. Reaction R13308. No gene is listed for this step.

[Inositol phosphate metabolism, PI=> PIP2 => Ins(1,4,5)P3 => Ins(1,3,4,5)P4 (module M00130, partly present)]
1) 1-Phosphatidyl-D-myo-inositol <=> 1-Phosphatidyl-1D-myo-inositol 4-phosphate. ATP + 1-Phosphatidyl-D-myo-inositol <=> ADP + 1-Phosphatidyl-1D-myo-inositol 4-phosphate (R03361, EC 2.7.1.67). Catalysed by phosphatidylinositol 4-kinase A: Pi4KIIIalpha (4577816); phosphatidylinositol 4-kinase type 2: Pi4KIIalpha (1273794); phosphatidylinositol 4-kinase B: fwd (1269716).
2) 1-Phosphatidyl-1D-myo-inositol 4-phosphate <=> 1-Phosphatidyl-D-myo-inositol 4,5-bisphosphate. Reaction R03469. No gene is listed for this step.
